One subsystem of Achromobacter xylosoxidans GCA_001566985.1 (cristalzucsd/Achromobacter_xylosoxidans), a genome-scale metabolic model of Achromobacter xylosoxidans: 27 reactions and 21 genes.
The model file names no subsystems; reactions are grouped by the subsystem or pathway that their identifiers have in BiGG, VMH, KEGG or MetaCyc, so a group may be only a fragment of its pathway.

1. Dihydroorotase, EC 3.5.2.3
   (S)-Dihydroorotate + H2O <-> H+ + N-Carbamoyl-L-aspartate  (cytoplasm)
   Genes: G_KXJ63417__46__1 [KXJ63417.1]
   Rhea 24296, 24298; KEGG R01993; MetaNetX MNXR97428

2. Orotidine-5'-phosphate decarboxylase, EC 4.1.1.23
   H+ + Orotidine 5'-phosphate -> UMP + CO2  (cytoplasm)
   Genes: G_KXJ66057__46__1 [KXJ66057.1]
   Rhea 11597, 11599; KEGG R00965; MetaNetX MNXR102190

3. Orotate phosphoribosyltransferase, EC 2.4.2.10
   Orotidine 5'-phosphate + Diphosphate <-> 5-Phospho-alpha-D-ribose 1-diphosphate + Orotate  (cytoplasm)
   Genes: G_KXJ66999__46__1 [KXJ66999.1]
   Rhea 10381, 10383; KEGG R01870; MetaNetX MNXR102231

4. Glutamine phosphoribosyldiphosphate amidotransferase, EC 2.4.2.14
   L-Glutamine + H2O + 5-Phospho-alpha-D-ribose 1-diphosphate -> Diphosphate + L-Glutamate + 5-Phospho-beta-D-ribosylamine  (cytoplasm)
   Genes: G_KXJ63835__46__1 [KXJ63835.1] or G_KXJ63835__46__1 [KXJ63835.1]
   Rhea 14905, 14908; KEGG R01072; MetaNetX MNXR100287

5. Phosphoribosylglycinamide synthase, EC 6.3.4.13
   ATP + Glycine + 5-Phospho-beta-D-ribosylamine <-> H+ + ADP + Phosphate + N1-(5-Phospho-D-ribosyl)glycinamide  (cytoplasm)
   Genes: G_KXJ63171__46__1 [KXJ63171.1]
   KEGG R04144; MetaNetX MNXR103139

6. GAR transformylase-T, EC 2.1.2.-
   ATP + Formate + N1-(5-Phospho-D-ribosyl)glycinamide -> H+ + ADP + Phosphate + N2-Formyl-N1-(5-phospho-D-ribosyl)glycinamide  (cytoplasm)
   Genes: G_KXJ67029__46__1 [KXJ67029.1]
   Rhea 24830, 24832; KEGG R06974; MetaNetX MNXR100042

7. Phosphoribosylformylglycinamidine synthase, EC 6.3.5.3
   ATP + L-Glutamine + H2O + N2-Formyl-N1-(5-phospho-D-ribosyl)glycinamide -> 2-(Formamido)-N1-(5-phospho-D-ribosyl)acetamidine + H+ + ADP + Phosphate + L-Glutamate  (cytoplasm)
   Genes: G_KXJ64272__46__1 [KXJ64272.1] or G_KXJ64272__46__1 [KXJ64272.1]
   Rhea 17132, 17129; MetaNetX MNXR138721

8. Phosphoribosylaminoimidazole synthase, EC 6.3.3.1
   2-(Formamido)-N1-(5-phospho-D-ribosyl)acetamidine + ATP -> 2 H+ + ADP + 5-amino-1-(5-phospho-D-ribosyl)imidazole + Phosphate  (cytoplasm)
   Genes: G_KXJ64809__46__1 [KXJ64809.1]
   Rhea 23033, 23032; MetaNetX MNXR138720

9. Phosphoribosylaminoimidazole carboxylase, EC 6.3.4.18
   5-amino-1-(5-phospho-D-ribosyl)imidazole + ATP + Bicarbonate -> H+ + ADP + Phosphate + 5-phosphoribosyl-5-carboxyaminoimidazole  (cytoplasm)
   Genes: G_KXJ63217__46__1 [KXJ63217.1]
   Rhea 19318, 19320; MetaNetX MNXR95644

10. Phosphoribosylaminoimidazole carboxylase (mutase rxn), EC 5.4.99.18
   5-amino-1-(5-phospho-D-ribosyl)imidazole-4-carboxylate <-> 5-phosphoribosyl-5-carboxyaminoimidazole  (cytoplasm)
   Genes: G_KXJ63216__46__1 [KXJ63216.1]
   Rhea 13194, 13196; KEGG R07405; MetaNetX MNXR95645

11. Phosphoribosylglycinamide formyltransferase, EC 2.1.2.2
   10-Formyltetrahydrofolate + N1-(5-Phospho-D-ribosyl)glycinamide <-> H+ + 5,6,7,8-Tetrahydrofolate + N2-Formyl-N1-(5-phospho-D-ribosyl)glycinamide  (cytoplasm)
   Genes: G_KXJ64768__46__1 [KXJ64768.1]
   Rhea 15053, 15054; KEGG R04325; MetaNetX MNXR99623

12. Phosphoribosylaminoimidazolecarboxamide formyltransferase, EC 2.1.2.3
   10-Formyltetrahydrofolate + 5-Amino-1-(5-Phospho-D-ribosyl)imidazole-4-carboxamide <-> 5,6,7,8-Tetrahydrofolate + 5-Formamido-1-(5-phospho-D-ribosyl)imidazole-4-carboxamide  (cytoplasm)
   Genes: G_KXJ64882__46__1 [KXJ64882.1]
   Rhea 22192, 22193; KEGG R04560; MetaNetX MNXR95639

13. IMP cyclohydrolase, EC 2.1.2.3, 3.5.4.10
   IMP + H2O <-> 5-Formamido-1-(5-phospho-D-ribosyl)imidazole-4-carboxamide  (cytoplasm)
   Genes: G_KXJ64882__46__1 [KXJ64882.1]
   Rhea 18446, 18445; KEGG R01127; MetaNetX MNXR100783

14. Dihydoorotic acid dehydrogenase (quinone8)
   (S)-Dihydroorotate + Ubiquinone-8 -> Ubiquinol-8 + Orotate  (cytoplasm)
   Genes: G_KXJ64906__46__1 [KXJ64906.1]
   Rhea 28689, 28688; MetaNetX MNXR97418

15. CTP synthase (glutamine), EC 6.3.4.2
   ATP + UTP + L-Glutamine + H2O -> 2 H+ + CTP + ADP + Phosphate + L-Glutamate  (cytoplasm)
   Genes: G_KXJ67341__46__1 [KXJ67341.1]
   Rhea 26427, 26429; KEGG R00573; MetaNetX MNXR96945

16. Aspartate carbamoyltransferase, EC 2.1.3.2
   L-Aspartate + Carbamoyl phosphate -> H+ + Phosphate + N-Carbamoyl-L-aspartate  (cytoplasm)
   Genes: G_KXJ67540__46__1 [KXJ67540.1]
   Rhea 20015, 20014; KEGG R01397; MetaNetX MNXR96080

17. Phosphoribosylaminoimidazolesuccinocarboxamide synthase, EC 6.3.2.6
   L-Aspartate + 5-amino-1-(5-phospho-D-ribosyl)imidazole-4-carboxylate + ATP -> H+ + ADP + Phosphate + (S)-2-[5-Amino-1-(5-phospho-D-ribosyl)imidazole-4-carboxamido]succinate  (cytoplasm)
   Genes: G_KXJ63214__46__1 [KXJ63214.1]
   Rhea 22631, 22628; KEGG R04591; MetaNetX MNXR108987

18. Adenylosuccinate lyase, EC 4.3.2.2
   (S)-2-[5-Amino-1-(5-phospho-D-ribosyl)imidazole-4-carboxamido]succinate <-> 5-Amino-1-(5-Phospho-D-ribosyl)imidazole-4-carboxamide + Fumarate  (cytoplasm)
   Genes: G_KXJ67701__46__1 [KXJ67701.1]
   Rhea 23920, 23923; KEGG R04559; MetaNetX MNXR108966

19. Adenylsuccinate lyase, EC 4.3.2.2
   N6-(1,2-Dicarboxyethyl)-AMP <-> Fumarate + AMP  (cytoplasm)
   Genes: G_KXJ67701__46__1 [KXJ67701.1]
   Rhea 16854, 16853; KEGG R01083; MetaNetX MNXR95493

20. Fumarate dependent DHORD, EC 1.3.98.1
   (S)-Dihydroorotate + Fumarate -> Orotate + Succinate  (cytoplasm)
   Rhea 30059, 30060; KEGG R01867; MetaNetX MNXR97425

21. Purine Nucleoside Phorphoramidase
   GMP-N-?-(N-?-acetyl lysine methyl ester) 5'-phosphoramidate + H2O -> N-?-acetyl lysine methyl ester + GMP  (cytoplasm)
   Genes: G_KXJ65383__46__1 [KXJ65383.1]

22. GMP reductase, EC 1.7.1.7
   2 H+ + GMP + NADPH -> IMP + Ammonium + NADP+  (cytoplasm)
   Genes: G_KXJ64210__46__1 [KXJ64210.1]
   Rhea 17186, 17188; KEGG R01134; MetaNetX MNXR100382

23. IMP dehydrogenase, EC 1.1.1.205
   IMP + NAD+ + H2O -> H+ + Xanthosine 5'-phosphate + NADH  (cytoplasm)
   Genes: G_KXJ64210__46__1 [KXJ64210.1]
   Rhea 11711, 11710; KEGG R01130; MetaNetX MNXR100830

24. GMP synthase, EC 6.3.5.2
   ATP + L-Glutamine + Xanthosine 5'-phosphate + H2O -> 2 H+ + Diphosphate + L-Glutamate + GMP + AMP  (cytoplasm)
   Genes: G_KXJ64209__46__1 [KXJ64209.1]
   Rhea 11680, 11682; KEGG R01231; MetaNetX MNXR100384

25. GMP synthase, EC 6.3.5.2
   Ammonium + ATP + Xanthosine 5'-phosphate -> 2 H+ + Diphosphate + GMP + AMP  (cytoplasm)
   Genes: G_KXJ64209__46__1 [KXJ64209.1]
   Rhea 18304, 18303; KEGG R01230; MetaNetX MNXR100383

26. Adenylosuccinate synthase, EC 6.3.4.4
   L-Aspartate + IMP + GTP -> 2 H+ + Phosphate + GDP + N6-(1,2-Dicarboxyethyl)-AMP  (cytoplasm)
   Genes: G_KXJ63108__46__1 [KXJ63108.1]
   Rhea 15755, 15756; KEGG R01135; MetaNetX MNXR95495

27. Dihydroorotic acid (menaquinone-8)
   (S)-Dihydroorotate + Menaquinone 8 -> Menaquinol 8 + Orotate  (cytoplasm)
   Rhea 29200, 29201; MetaNetX MNXR97421

Genes: G_KXJ63417__46__1, G_KXJ66057__46__1, G_KXJ66999__46__1, G_KXJ64882__46__1, G_KXJ64210__46__1, G_KXJ63216__46__1, G_KXJ67701__46__1, G_KXJ64906__46__1, G_KXJ67341__46__1, G_KXJ63108__46__1, G_KXJ67540__46__1, G_KXJ64209__46__1, G_KXJ67029__46__1, G_KXJ63835__46__1, G_KXJ63171__46__1, G_KXJ64272__46__1, G_KXJ63217__46__1, G_KXJ63214__46__1, G_KXJ64809__46__1, G_KXJ65383__46__1, G_KXJ64768__46__1

Subsystem: Purine and Pyrimidine Biosynthesis